Cardiolipin Biosynthesis CL(14:1(11Z)/16:1(9Z)/18:1(11Z)/18:1(11Z)) (SMP0009339, PW010197)

Organism: Saccharomyces cerevisiae
Category: Metabolite Pathway / Metabolic

Summary
The biosynthesis of cardiolipin (CL) begins in the endoplasmic reticulum. Glycerone phosphate interacts with an NADPH resulting in the release of NADP and glycerol 3-phosphate. Glycerol 3-phosphate reacts with glycerol-3-phosphate O-acyltransferase resulting in the release of 1-acyl-sn-glycerol 3-phosphate (lysophosphatidic acid or LysoPA). The resulting compound reacts with an acyl-CoA via lysophosphatidate acyltransferase, resulting in the release of a phosphatidic acid (PA or 1,2-diacyl-sn-glycerol 3-phosphate). Phosphatidic acid is transported to the mitochondrial outer membrane. Once in, it gets transported into the mitochondrial inner membrane. The phosphatidic acid reacts with cytidine triphosphate through a phosphatidate cytidyltransferase resulting in the release of a CDP-diacylglycerol (CDP-DG). The resulting compound reacts with a glycerol 3-phosphate through a CDP-diacylglycerol-glycerol-3-phosphate 3-phosphatidyltransferase resulting in the release of cytidine monophosphate and phosphatidylglycerophosphate (PGP). PGP reacts with phosphatidylglycerophosphatase GEP4 resulting in the release of phosphatidylglycerol (PG). PG reacts with a CDP-DG through a cardiolipin synthase resulting in the release of CL and cytidine monophosphate. Cardiolipin remodelling begins with the removal of an acyl chain to form 1-monolysocardiolipin (1-MLCL) via the lipase Cld1p. This is followed by the enzyme Taz1p transferring an acyl chain from a phospholipid (e.g. phosphatidylcholine) to reform cardiolipin.

Reactions and transport
1. Hydrogen Ion + Glycerone phosphate + NADPH => NADP + Glycerol 3-phosphate
2. (2E)-Hexadecenoyl-CoA + Glycerol 3-phosphate => Coenzyme A + 1-palmitoylglycerol 3-phosphate; catalyst: Glycerol-3-phosphate O-acyltransferase (GPT2, SCT1)
3. Palmityl-CoA + 1-palmitoylglycerol 3-phosphate => Coenzyme A + PA(14:1(11Z)/16:1(9Z)); catalyst: oleoyl-CoA: lysophosphatidate acyltransferase (LOA1, ALE1, TGL4, SLC1, TGL5)
4. Transport: PA(14:1(11Z)/16:1(9Z)) [Mitochondrial Outer Membrane] => PA(14:1(11Z)/16:1(9Z)) [Inner Membrane]; transporter: Ups1/Mdm35p heterodimer (UPS1, MDM35)
5. Transport: PA(14:1(11Z)/16:1(9Z)) [Endoplasmic Reticulum] => PA(14:1(11Z)/16:1(9Z)) [Mitochondrial Outer Membrane]; transporter: ERMES COMPLEX (MMM1, MDM12, MDM10, MDM34)
6. Cytidine triphosphate + Hydrogen Ion + PA(14:1(11Z)/16:1(9Z)) => CDP-DG(14:1(11Z)/16:1(9Z)) + Pyrophosphate; catalyst: Phosphatidate cytidylyltransferase (CDS1, TAM41); EC 2.7.7.41
7. CDP-DG(14:1(11Z)/16:1(9Z)) + Glycerol 3-phosphate => Cytidine monophosphate + Hydrogen Ion + PGP(14:1(11Z)/16:1(9Z)); catalyst: CDP-diacylglycerol--glycerol-3-phosphate 3-phosphatidyltransferase (PGS1); EC 2.7.8.5
8. Water + PGP(14:1(11Z)/16:1(9Z)) => PG(14:1(11Z)/16:1(9Z)) + Phosphate; catalyst: Phosphatidylglycerophosphatase GEP4, mitochondrial (GEP4); EC 3.1.3.27
9. PG(14:1(11Z)/16:1(9Z)) + CDP-DG(18:1(11Z)/18:1(11Z)) => Cytidine monophosphate + CL(14:1(11Z)/16:1(9Z)/18:1(11Z)/18:1(11Z)) + Hydrogen Ion; catalyst: Cardiolipin synthase (CMP-forming) (CRD1); EC 2.7.8.41
10. CL(14:1(11Z)/16:1(9Z)/18:1(11Z)/18:1(11Z)) => CL(14:1(11Z)/16:1(9Z)/18:1(11Z)/18:1(11Z)) (the change is not specified)
11. CL(14:1(11Z)/16:1(9Z)/18:1(11Z)/18:1(11Z)) => 1-MLCL(0:0/16:0/16:0/16:0); catalyst: lipase Cldp1 (CENPK1137D_3078)
12. 1-MLCL(0:0/16:0/16:0/16:0) => 2-MLCL(16:0/16:0/16:0/0:0)
13. 2-MLCL(16:0/16:0/16:0/0:0) => 2-MLCL(16:0/16:0/16:0/0:0) (the change is not specified)
14. 2-MLCL(16:0/16:0/16:0/0:0) => CL(14:1(11Z)/16:1(9Z)/18:1(11Z)/18:1(11Z)); catalyst: transacylase Taz1p (CENPK1137D_1833)

Proteins
Glycerol-3-phosphate O-acyltransferase 2 (GPT2, P36148); Glycerol-3-phosphate O-acyltransferase 1 (SCT1, P32784); acyl-CoA:lyso-phospholipid acyltransferase (ALE1, Q08548); Probable 1-acyl-sn-glycerol-3-phosphate acyltransferase (SLC1, P33333); Lipase 4 (TGL4, P36165); Lysophosphatidic acid:oleoyl-CoA acyltransferase 1 (LOA1, Q06508); Lipase 5 (TGL5, Q12043); CDP-diacylglycerol--glycerol-3-phosphate 3-phosphatidyltransferase (PGS1, P25578); Phosphatidate cytidylyltransferase, mitochondrial (TAM41, P53230); Phosphatidylglycerophosphatase GEP4, mitochondrial (GEP4, P38812); Protein UPS1, mitochondrial (UPS1, Q05776); Mitochondrial distribution and morphology protein 34 (MDM34, P53083); Phosphatidate cytidylyltransferase (CDS1, P38221); Mitochondrial distribution and morphology protein 35 (MDM35, O60200); Maintenance of mitochondrial morphology protein 1 (MMM1, P41800); Mitochondrial distribution and morphology protein 10 (MDM10, P18409); Mitochondrial distribution and morphology protein 12 (MDM12, Q92328); Cardiolipin synthase (CMP-forming) (CRD1, Q07560); lipase Cldp1 (CENPK1137D_3078, N1P9W4); transacylase Taz1p (CENPK1137D_1833, N1NWI7)

Metabolites
(2E)-Hexadecenoyl-CoA; 1-MLCL(0:0/16:0/16:0/16:0); 1-palmitoylglycerol 3-phosphate; 2-MLCL(16:0/16:0/16:0/0:0); CDP-DG(14:1(11Z)/16:1(9Z)); CDP-DG(18:1(11Z)/18:1(11Z)); CL(14:1(11Z)/16:1(9Z)/18:1(11Z)/18:1(11Z)); Coenzyme A; Cytidine monophosphate; Cytidine triphosphate; Glycerol 3-phosphate; Glycerone phosphate; Hydrogen Ion; NADP; NADPH; PA(14:1(11Z)/16:1(9Z)); PG(14:1(11Z)/16:1(9Z)); PGP(14:1(11Z)/16:1(9Z)); Palmityl-CoA; Phosphate; Pyrophosphate; Water

References
PMID 8196651, PMID 7961476, PMID 15210723, PMID 7476212, PMID 8789261, PMID 9169874, PMID 11544256, PMID 8196765, PMID 24374639, PMID 7608137, PMID 1332308, PMID 8972579, PMID 8203164